Cardiolipin Biosynthesis CL(a-13:0/i-22:0/18:2(9Z,11Z)/i-22:0) (SMP0048494, PW049401)

Organism: Homo sapiens
Category: Disease

Description:
Cardiolipin (CL) is an important component of the inner mitochondrial membrane where it constitutes about 20% of the total lipid composition. It is essential for the optimal function of numerous enzymes that are involved in mitochondrial energy metabolism. (Wikipedia) Cardiolipin biosynthesis occurs mainly in the mitochondria, but there also exists an alternative synthesis route for CDP-diacylglycerol that takes place in the endoplasmic reticulum. This second route may supplement this pathway. All membrane-localized enzymes are coloured dark green in the image. First, dihydroxyacetone phosphate (or glycerone phosphate) from glycolysis is used by the cytosolic enzyme glycerol-3-phosphate dehydrogenase [NAD(+)] to synthesize sn-glycerol 3-phosphate. Second, the mitochondrial outer membrane enzyme glycerol-3-phosphate acyltransferase esterifies an acyl-group to the sn-1 position of sn-glycerol 3-phosphate to form 1-acyl-sn-glycerol 3-phosphate (lysophosphatidic acid or LPA). Third, the enzyme 1-acyl-sn-glycerol-3-phosphate acyltransferase converts LPA into phosphatidic acid (PA or 1,2-diacyl-sn-glycerol 3-phosphate) by esterifying an acyl-group to the sn-2 position of the glycerol backbone. PA is then transferred to the inner mitochondrial membrane to continue cardiolipin synthesis. Fourth, magnesium-dependent phosphatidate cytidylyltransferase catalyzes the conversion of PA into CDP-diacylglycerol. Fifth, CDP-diacylglycerol--glycerol-3-phosphate 3-phosphatidyltransferase synthesizes phosphatidylglycerophosphate (PGP). Sixth, phosphatidylglycerophosphatase and protein-tyrosine phosphatase dephosphorylates PGP to form phosphatidylglycerol (PG). Last, cardiolipin synthase catalyzes the synthesis of cardiolipin by transferring a phosphatidyl group from a second CDP-diacylglycerol to PG. It requires a divalent metal cation cofactor. Newly synthesized cardiolipins undergo remodeling, a process carried out by the enzyme tafazzin. A mutated tafazzin gene disrupts this post-synthetic remodeling and causes Barth syndrome (BTHS), an X-linked human disease (PMID: 16973164). BTHS patients seem to lack acyl specificity and consequently, many potential cardiolipin species can exist (PMID: 16226238).

Proteins:
Phosphatidate cytidylyltransferase 2 (CDS2, O95674); Cardiolipin synthase (CRLS1, Q9UJA2); CDP-diacylglycerol--glycerol-3-phosphate 3-phosphatidyltransferase, mitochondrial (PGS1, Q32NB8); Glycerol-3-phosphate acyltransferase 1, mitochondrial (GPAM, Q9HCL2); Glycerol-3-phosphate dehydrogenase [NAD(+)], cytoplasmic (GPD1, P21695); Phosphatidylglycerophosphatase and protein-tyrosine phosphatase 1 (PTPMT1, Q8WUK0); 1-acyl-sn-glycerol-3-phosphate acyltransferase epsilon (AGPAT5, Q9NUQ2)

Metabolites:
Anteisotridecanoyl-CoA; CDP-DG(18:2(9Z,11Z)/i-22:0); CDP-DG(a-13:0/i-22:0); CL(a-13:0/i-22:0/18:2(9Z,11Z)/i-22:0); Coenzyme A; Cytidine monophosphate; Cytidine triphosphate; Dihydroxyacetone phosphate; Glycerol 3-phosphate; Hydrogen Ion; Isodocosanoyl-CoA; LPA(a-13:0/0:0); NAD; NADH; PA(a-13:0/i-22:0); PG(a-13:0/i-22:0); PGP(a-13:0/i-22:0); Phosphate; Pyrophosphate; Water

Reactions:
1. NADH + Dihydroxyacetone phosphate + Hydrogen Ion => NAD + Glycerol 3-phosphate; catalysed by Glycerol-3-phosphate dehydrogenase [NAD(+)], cytoplasmic (GPD1)
2. Anteisotridecanoyl-CoA + Glycerol 3-phosphate => Coenzyme A + LPA(a-13:0/0:0); catalysed by Glycerol-3-phosphate acyltransferase 1, mitochondrial (GPAM)
3. LPA(a-13:0/0:0) + Isodocosanoyl-CoA => Coenzyme A + PA(a-13:0/i-22:0); catalysed by 1-acyl-sn-glycerol-3-phosphate acyltransferase epsilon (AGPAT5)
4. Cytidine triphosphate + PA(a-13:0/i-22:0) => CDP-DG(a-13:0/i-22:0) + Pyrophosphate; catalysed by Phosphatidate cytidylyltransferase 2 (CDS2); EC 2.7.7.41
5. CDP-DG(a-13:0/i-22:0) + Glycerol 3-phosphate => PGP(a-13:0/i-22:0) + Cytidine monophosphate; catalysed by CDP-diacylglycerol--glycerol-3-phosphate 3-phosphatidyltransferase, mitochondrial (PGS1); EC 2.7.8.5
6. PGP(a-13:0/i-22:0) + Water => PG(a-13:0/i-22:0) + Phosphate; catalysed by Phosphatidylglycerophosphatase and protein-tyrosine phosphatase 1 (PTPMT1)
7. CDP-DG(18:2(9Z,11Z)/i-22:0) + PG(a-13:0/i-22:0) => Cytidine monophosphate + CL(a-13:0/i-22:0/18:2(9Z,11Z)/i-22:0); catalysed by Cardiolipin synthase (CRLS1)

Linked pathways:
Glycolysis via Dihydroxyacetone phosphate

References:
PMID 16678169, PMID 21173190, PMID 22409430, PMID 18238778, PMID 16460752, PMID 24549054, PMID 7772607, PMID 14702039, PMID 17974005